Pathway: Arginine and proline metabolism - Halomonas sp. A40-4
KEGG pathway hspe00330
Organism: Halomonas sp. A40-4 (Prokaryotes > Bacteria > other Gammaproteobacteria > Halomonas)
Genes are placed on KEGG's reference pathway by orthology. The organism may not use every step.
Only part of this genome's gene assignments is listed here.
Class: Metabolism > Amino acid metabolism

Proline degradation, proline => glutamate (module M00970, complete in this genome)
1. L-Proline => (S)-1-Pyrroline-5-carboxylate. L-Proline + Quinone <=> (S)-1-Pyrroline-5-carboxylate + Hydroquinone (R01253, EC 1.5.5.2). Catalysed by RHH-type transcriptional regulator, proline utilization regulon repressor / proline dehydrogenase / delta 1-pyrroline-5-carboxylate dehydrogenase: putA (IT895_07135).
2. (S)-1-Pyrroline-5-carboxylate <=> L-Glutamate 5-semialdehyde. L-Glutamate 5-semialdehyde <=> (S)-1-Pyrroline-5-carboxylate + H2O (R03314). Non-enzymatic.
3. L-Glutamate 5-semialdehyde => L-Glutamate. L-Glutamate 5-semialdehyde + NADP+ + H2O <=> L-Glutamate + NADPH + H+ (R13148, EC 1.2.1.88). Catalysed by RHH-type transcriptional regulator, proline utilization regulon repressor / proline dehydrogenase / delta 1-pyrroline-5-carboxylate dehydrogenase: putA.

Polyamine biosynthesis, arginine => agmatine => putrescine => spermidine (module M00133, partly present)
1. L-Arginine => Agmatine. L-Arginine <=> Agmatine + CO2 (R00566, EC 4.1.1.19). Catalysed by arginine decarboxylase: speA (IT895_02030).
2. Agmatine => Putrescine. Reaction R01157.
3. New starting compound: S-Adenosyl-L-methionine => S-Adenosylmethioninamine. S-Adenosyl-L-methionine + H+ <=> S-Adenosylmethioninamine + CO2 (R00178, EC 4.1.1.50). Catalysed by S-adenosylmethionine decarboxylase: speD (IT895_14540).
4. S-Adenosylmethioninamine + Putrescine => Spermidine. S-Adenosylmethioninamine + Putrescine <=> 5'-Methylthioadenosine + Spermidine (R01920, EC 2.5.1.16). Catalysed by spermidine synthase: speE (IT895_17830).

Further reactions
N2-Succinyl-L-arginine => N2-Succinyl-L-ornithine. N2-Succinyl-L-arginine + 2 H2O <=> N2-Succinyl-L-ornithine + CO2 + 2 Ammonia (R04189, EC 3.5.3.23). Catalysed by succinylarginine dihydrolase: astB (IT895_04365).
N-Succinyl-L-glutamate 5-semialdehyde => N-Succinyl-L-glutamate. N-Succinyl-L-glutamate 5-semialdehyde + NAD+ + H2O <=> N-Succinyl-L-glutamate + NADH + H+ (R05049, EC 1.2.1.71). Catalysed by succinylglutamic semialdehyde dehydrogenase: astD (IT895_04360).
L-Glutamate => L-Glutamyl 5-phosphate. ATP + L-Glutamate <=> ADP + L-Glutamyl 5-phosphate (R00239, EC 2.7.2.11). Catalysed by glutamate 5-kinase: IT895_01270.
Putrescine => N-Acetylputrescine. Acetyl-CoA + Putrescine <=> CoA + N-Acetylputrescine (R01154, EC 2.3.1.57). Catalysed by diamine N-acetyltransferase: speG (IT895_13910).
Creatinine => N-Methylhydantoin. Creatinine + H2O <=> N-Methylhydantoin + Ammonia (R02922, EC 3.5.4.21). Catalysed by cytosine/creatinine deaminase: codA (IT895_16535).
L-Glutamate 5-semialdehyde => L-Glutamate. L-Glutamate 5-semialdehyde + NAD+ + H2O <=> L-Glutamate + NADH + H+ (R00245, EC 1.2.1.88). Catalysed by RHH-type transcriptional regulator, proline utilization regulon repressor / proline dehydrogenase / delta 1-pyrroline-5-carboxylate dehydrogenase: putA.
(S)-1-Pyrroline-5-carboxylate => L-Glutamate. (S)-1-Pyrroline-5-carboxylate + NAD+ + 2 H2O <=> L-Glutamate + NADH + H+ (R00707, EC 1.2.1.88). Catalysed by RHH-type transcriptional regulator, proline utilization regulon repressor / proline dehydrogenase / delta 1-pyrroline-5-carboxylate dehydrogenase: putA.
L-4-Hydroxyglutamate semialdehyde => L-erythro-4-Hydroxyglutamate. L-erythro-4-Hydroxyglutamate + NADH + H+ <=> L-4-Hydroxyglutamate semialdehyde + NAD+ + H2O (R05051, EC 1.2.1.88). Catalysed by RHH-type transcriptional regulator, proline utilization regulon repressor / proline dehydrogenase / delta 1-pyrroline-5-carboxylate dehydrogenase: putA.
L-erythro-4-Hydroxyglutamate => (4R)-4-Hydroxy-2-oxoglutarate. L-erythro-4-Hydroxyglutamate + 2-Oxoglutarate <=> (4R)-4-Hydroxy-2-oxoglutarate + L-Glutamate (R05052, EC 2.6.1.1). Catalysed by aspartate aminotransferase: IT895_08230.
L-1-Pyrroline-3-hydroxy-5-carboxylate => L-erythro-4-Hydroxyglutamate. L-1-Pyrroline-3-hydroxy-5-carboxylate + NAD+ + 2 H2O <=> L-erythro-4-Hydroxyglutamate + NADH + H+ (R04444, EC 1.2.1.88). Catalysed by RHH-type transcriptional regulator, proline utilization regulon repressor / proline dehydrogenase / delta 1-pyrroline-5-carboxylate dehydrogenase: putA.
L-1-Pyrroline-3-hydroxy-5-carboxylate => L-erythro-4-Hydroxyglutamate. L-1-Pyrroline-3-hydroxy-5-carboxylate + NADP+ + 2 H2O <=> L-erythro-4-Hydroxyglutamate + NADPH + H+ (R04445, EC 1.2.1.88). Catalysed by RHH-type transcriptional regulator, proline utilization regulon repressor / proline dehydrogenase / delta 1-pyrroline-5-carboxylate dehydrogenase: putA.

Modules complete in this genome
Proline biosynthesis, glutamate => proline (M00015)
Proline degradation, proline => glutamate (M00970)
